# Degradation of flavonoids - Sphingomonas sp. MM-1
KEGG pathway sphm00946
Organism: Sphingomonas sp. MM-1 (Prokaryotes > Bacteria > Alphaproteobacteria > Sphingomonas)
Derived from the reference map by orthology, which does not show that the pathway is active here.
Class: Metabolism > Biosynthesis of other secondary metabolites

## Reactions
* Daidzin => Daidzein. Daidzin + H2O <=> Daidzein + beta-D-Glucose (R13051, EC 3.2.1.21). Catalysed by beta-glucosidase: G432_12105, G432_12110, G432_16625, G432_16635, G432_07180.
* Genistin => Genistein. Genistin + H2O <=> Genistein + beta-D-Glucose (R13052, EC 3.2.1.21). Catalysed by beta-glucosidase: G432_12105, G432_12110, G432_16625, G432_16635, G432_07180.
* Isoquercitrin => Quercetin. Isoquercitrin + H2O <=> Quercetin + beta-D-Glucose (R13065, EC 3.2.1.21). Catalysed by beta-glucosidase: G432_12105, G432_12110, G432_16625, G432_16635, G432_07180.
* Naringenin 7-O-beta-D-glucoside => Naringenin. Naringenin 7-O-beta-D-glucoside + H2O <=> Naringenin + beta-D-Glucose (R13081, EC 3.2.1.21). Catalysed by beta-glucosidase: G432_12105, G432_12110, G432_16625, G432_16635, G432_07180.
